A KEGG organism pathway
Organism: Devosia sp. D6-9 (Prokaryotes > Bacteria > Alphaproteobacteria > Devosia)
The steps and any description are KEGG's general ones. This genome's genes are matched to them by orthology.
Only part of this genome's gene assignments is listed here.

Reactions:
  4-Aminobutanoate <=> Succinate semialdehyde. 4-Aminobutanoate + 2-Oxoglutarate <=> Succinate semialdehyde + L-Glutamate (R01648, EC 2.6.1.19). Catalysed by 4-aminobutyrate aminotransferase / (S)-3-amino-2-methylpropionate transaminase / 5-aminovalerate transaminase: gabT (GHV40_02650).
  L-Glutamate <=> Ammonia + 2-Oxoglutarate. L-Glutamate + NADP+ + H2O <=> 2-Oxoglutarate + Ammonia + NADPH + H+ (R00248, EC 1.4.1.13). Catalysed by glutamate synthase (NADPH) large chain: gltB (GHV40_04045); glutamate synthase (NADPH) small chain: gltD (GHV40_04040).
  L-Glutamine + 2-Oxoglutarate => L-Glutamate. 2 L-Glutamate + NADP+ <=> L-Glutamine + 2-Oxoglutarate + NADPH + H+ (R00114, EC 1.4.1.13). Catalysed by glutamate synthase (NADPH) large chain: gltB; glutamate synthase (NADPH) small chain: gltD.
  L-Glutamine => Ammonia + L-Glutamate. L-Glutamine + H2O <=> L-Glutamate + Ammonia (R00256, EC 3.5.1.2, 6.3.5.5). Catalysed by glutaminase: glsA (GHV40_19950); carbamoyl-phosphate synthase large subunit: carB (GHV40_06705); carbamoyl-phosphate synthase small subunit: carA (GHV40_06765); phosphoribosylformylglycinamidine synthase subunit PurQ / glutaminase: purQ (GHV40_08590).
  L-Glutamine => Carbamoyl phosphate. 2 ATP + L-Glutamine + HCO3- + H2O <=> 2 ADP + Orthophosphate + L-Glutamate + Carbamoyl phosphate (R00575, EC 6.3.5.5). Catalysed by carbamoyl-phosphate synthase large subunit: carB; carbamoyl-phosphate synthase small subunit: carA.
  2-Oxoglutaramate => 2-Oxoglutarate. 2-Oxoglutaramate + H2O <=> 2-Oxoglutarate + Ammonia (R00269, EC 3.5.1.3). Catalysed by omega-amidase: GHV40_13555.
  (S)-1-Pyrroline-5-carboxylate <=> L-Glutamate. (S)-1-Pyrroline-5-carboxylate + NAD+ + 2 H2O <=> L-Glutamate + NADH + H+ (R00707, EC 1.2.1.88). Catalysed by RHH-type transcriptional regulator, proline utilization regulon repressor / proline dehydrogenase / delta 1-pyrroline-5-carboxylate dehydrogenase: putA (GHV40_20680).
  (S)-1-Pyrroline-5-carboxylate <=> L-Glutamate. (S)-1-Pyrroline-5-carboxylate + NADP+ + 2 H2O <=> L-Glutamate + NADPH + H+ (R00708, EC 1.2.1.88). Catalysed by RHH-type transcriptional regulator, proline utilization regulon repressor / proline dehydrogenase / delta 1-pyrroline-5-carboxylate dehydrogenase: putA.
  Pyruvate => L-Alanine. L-Alanine + NAD+ + H2O <=> Pyruvate + Ammonia + NADH + H+ (R00396, EC 1.4.1.1). Catalysed by alanine dehydrogenase: ald (GHV40_07280).
  2-Oxosuccinamate => Oxaloacetate. 2-Oxosuccinamate + H2O <=> Oxaloacetate + Ammonia (R00348, EC 3.5.1.3). Catalysed by omega-amidase: GHV40_13555.
  L-Aspartate <=> Oxaloacetate. L-Aspartate + 2-Oxoglutarate <=> Oxaloacetate + L-Glutamate (R00355, EC 2.6.1.1). Catalysed by aspartate aminotransferase: GHV40_17125.
  L-Aspartate <=> L-Asparagine. ATP + L-Aspartate + L-Glutamine + H2O <=> AMP + Diphosphate + L-Asparagine + L-Glutamate (R00578, EC 6.3.5.4). Catalysed by asparagine synthase (glutamine-hydrolysing): asnB (GHV40_21695), asnB (GHV40_21720).
  L-Aspartate => N6-(1,2-Dicarboxyethyl)-AMP. GTP + IMP + L-Aspartate <=> GDP + Orthophosphate + N6-(1,2-Dicarboxyethyl)-AMP (R01135, EC 6.3.4.4). Catalysed by adenylosuccinate synthase: GHV40_04585.
  N-(L-Arginino)succinate => Fumarate. N-(L-Arginino)succinate <=> Fumarate + L-Arginine (R01086, EC 4.3.2.1). Catalysed by argininosuccinate lyase: argH (GHV40_03120), argH (GHV40_18910).

Name of this pathway: Alanine, aspartate and glutamate metabolism - Devosia sp. D6-9
KEGG pathway devd00250
Class: Metabolism > Amino acid metabolism
